Ubiquinone and other terpenoid-quinone biosynthesis in Klebsiella oxytoca 10 5245
Subsystem of AGORA2 Klebsiella oxytoca 10 5245, a genome-scale metabolic model of Klebsiella oxytoca 10 5245, version 2.01. It holds 22 reactions and 19 genes.
Reactions are grouped by the subsystem they have in other AGORA2 strains.

reaction | equation | compartment | EC | gene rule | PMID
2OMMBOX: oxidoreductase | 2-Octaprenyl-3-methyl-6-methoxy-1,4-benzoquinone + NADPH + O2 => H2O + NADP+ + 2-Octaprenyl-3-methyl-5-hydroxy-6-methoxy-1,4-benzoquinone | cytoplasm | 1.14.13.- | 883120.3.4002_16.peg or 883120.3.973_16.peg | -
DMQMT2: 3-demethylubiquinone-9 3-o-methyltransferase | S-Adenosyl-L-methionine + 2-Octaprenyl-3-methyl-5-hydroxy-6-methoxy-1,4-benzoquinone <=> S-Adenosyl-L-homocysteine + Ubiquinone-8 | cytoplasm | 2.1.1.64 | 883120.3.1313_11.peg or 883120.3.1313_11.peg or 883120.3.3146_11.peg or 883120.3.3146_11.peg or 883120.3.457_10.peg | -
AMMQLT8: S-adenosylmethione:2-demthylmenaquinole methyltransferase (menaquinone 8) | 2-Demethylmenaquinol 8 + S-Adenosyl-L-methionine => S-Adenosyl-L-homocysteine + H+ + Menaquinol 8 | cytoplasm | 2.1.1.163 | - | -
CHRPL: Chorismate pyruvate lyase | chorismate => 4-hydroxybenzoate + Pyruvate | cytoplasm | 4.1.3.40 | 883120.3.5280_1.peg | -
HBZOPT: Hydroxybenzoate octaprenyltransferase | 4-hydroxybenzoate + all-trans-Octaprenyl diphosphate => 3-Octaprenyl-4-hydroxybenzoate + Diphosphate | cytoplasm | 2.5.1.39 | 883120.3.5281_4.peg | -
OPHBDC: Octaprenyl-hydroxybenzoate decarboxylase | 3-Octaprenyl-4-hydroxybenzoate + H+ => 2-Octaprenylphenol + CO2 | cytoplasm | 4.1.1.- | 883120.3.3977_6.peg or 883120.3.5188_6.peg | -
OPHHX3: 2-Octaprenylphenol hydroxylase (anaerobic) | 2-Octaprenylphenol + 2 ATP + 3 H2O + NAD+ => 2-Octaprenyl-6-hydroxyphenol + 2 ADP + 3 H+ + NADH + 2 phosphate | cytoplasm | - | - | -
OHPHM: 2-octaprenyl-6-hydroxyphenol methylase | 2-Octaprenyl-6-hydroxyphenol + S-Adenosyl-L-methionine => 2-Octaprenyl-6-methoxyphenol + S-Adenosyl-L-homocysteine + H+ | cytoplasm | 2.1.1.222, 2.1.1.64 | 883120.3.1313_11.peg or 883120.3.1313_11.peg or 883120.3.3146_11.peg or 883120.3.3146_11.peg or 883120.3.457_10.peg | -
2OMPHH: 2-octaprenyl-6-methoxyphenol hydroxylase | 2-Octaprenyl-6-methoxyphenol + O2 => 2-Octaprenyl-6-methoxy-1,4-benzoquinone + H2O | cytoplasm | 1.14.13.- | 883120.3.4003.peg | -
OMPHHX3: 2-octaprenyl-6-methoxyphenol hydroxylase (anaerobic) | 2-Octaprenyl-6-methoxyphenol + 2 ATP + 3 H2O + NAD+ => 2-Octaprenyl-6-methoxy-1,4-benzoquinol + 2 ADP + 3 H+ + NADH + 2 phosphate | cytoplasm | 1.14.13.- | - | -
OMBZLM: 2-Octaprenyl-6-methoxy-benzoquinol methylase | 2-Octaprenyl-6-methoxy-1,4-benzoquinol + S-Adenosyl-L-methionine => 2-Octaprenyl-3-methyl-6-methoxy- 1,4-benzoquinol + S-Adenosyl-L-homocysteine + H+ | cytoplasm | 2.1.1.201 | - | -
OMMBLHX3: 2-Octaprenyl-3-methyl-6-methoxy-1,4-benzoquinol hydroxylase (anaerobic) | 2-Octaprenyl-3-methyl-6-methoxy- 1,4-benzoquinol + 2 ATP + 3 H2O + NAD+ => 2-Octaprenyl-3-methyl-5-hydroxy-6-methoxy-1,4-benzoquinol + 2 ADP + 3 H+ + NADH + 2 phosphate | cytoplasm | 1.14.13.- | - | -
DMQMT: 3-Dimethylubiquinonol 3-methyltransferase | 2-Octaprenyl-3-methyl-5-hydroxy-6-methoxy-1,4-benzoquinol + S-Adenosyl-L-methionine => S-Adenosyl-L-homocysteine + H+ + Ubiquinol-8 | cytoplasm | 2.1.1.64 | - | -
ICHORS: isochorismate synthase | chorismate <=> Isochorismate | cytoplasm | 5.4.99.6 | 883120.3.3176.peg | -
SEPHCHS: 2-succinyl-5-enolpyruvyl-6-hydroxy-3-cyclohexene-1-carboxylic-acid synthase | 2-Oxoglutarate + H+ + Isochorismate => 2-Succinyl-5-enolpyruvyl-6-hydroxy-3-cyclohexene-1-carboxylate + CO2 | cytoplasm | 2.2.1.9 | 883120.3.3175.peg | -
SHCHCS3: 2-succinyl-6-hydroxy-2,4-cyclohexadiene-1-carboxylate synthase | 2-Succinyl-5-enolpyruvyl-6-hydroxy-3-cyclohexene-1-carboxylate => 2-Succinyl-6-hydroxy-2,4-cyclohexadiene-1-carboxylate + Pyruvate | cytoplasm | 4.2.99.20 | 883120.3.3174.peg | -
SUCBZS: O-succinylbenzoate-CoA synthase | 2-Succinyl-6-hydroxy-2,4-cyclohexadiene-1-carboxylate => H2O + o-Succinylbenzoate | cytoplasm | 4.2.1.- | 883120.3.3172.peg | -
SUCBZL: o-succinylbenzoate-CoA ligase | ATP + CoA + o-Succinylbenzoate => AMP + Diphosphate + O-Succinylbenzoyl-CoA | cytoplasm | 6.2.1.26 | 883120.3.3171.peg | -
DHNAS: 1,4-dihydroxy-2-naphthoyl-CoA synthase | H+ + O-Succinylbenzoyl-CoA => 1,4-Dihydroxy-2-naphthoyl-CoA + H2O | cytoplasm | - | HMPREF9689_RS12750 | -
NCOAH: 1,4-dihydroxy-2-naphthoyl-CoA hydrolase | 1,4-Dihydroxy-2-naphthoyl-CoA + H2O => CoA + 1,4-Dihydroxy-2-naphthoate + H+ | cytoplasm | - | 883120.3.2592.peg | -
DHNAOT: 1,4-dihydroxy-2-naphthoate octaprenyltransferase | 1,4-Dihydroxy-2-naphthoate + all-trans-Octaprenyl diphosphate => 2-Demethylmenaquinone 8 + CO2 + H+ + Diphosphate | cytoplasm | - | 883120.3.5045.peg | -
NPHS: naphthoate synthase | O-Succinylbenzoyl-CoA => CoA + 1,4-Dihydroxy-2-naphthoate | cytoplasm | 4.1.3.36 | 883120.3.3173.peg | -

Genes: 883120.3.4002_16.peg, 883120.3.973_16.peg, 883120.3.4003.peg, 883120.3.5280_1.peg, 883120.3.5045.peg, HMPREF9689_RS12750, 883120.3.1313_11.peg, 883120.3.3146_11.peg, 883120.3.457_10.peg, 883120.3.5281_4.peg, 883120.3.3176.peg, 883120.3.2592.peg, 883120.3.3173.peg, 883120.3.3977_6.peg, 883120.3.5188_6.peg, 883120.3.3175.peg, 883120.3.3174.peg, 883120.3.3171.peg, 883120.3.3172.peg